One subsystem of Path2Models BMID000000142605, a genome-scale metabolic model of Helicobacter pylori Shi417: 1 reaction and 1 gene.
The model assigns no subsystems; reactions are grouped by the KEGG pathway of their KEGG reaction, so a group may be only a fragment of its pathway. Arrows are two-way because the pipeline did not curate directions.

- H2O + hydrogen phosphonatoacetate(2-) <-> H(+) + acetate + phosphate in the intracellular. Phosphonoacetate phosphonohydrolase (EC 3.11.1.2), encoded by HPSH417_04255. KEGG R00318.

Subsystem: Phosphonate and phosphinate metabolism